palmitoyl ethanolamide biosynthesis in Ectocarpus
Subsystem of phaeogem Ectocarpus sp6 SP, a genome-scale metabolic model of Ectocarpus. It holds 5 reactions and 38 genes.

1. RXN-20516
   an N-palmitoyl-phosphatidylethanolamine + H2O => palmitoyl ethanolamide + a phosphatidate + H+  (cytosol)
   Genes: Ecto_sp6_S_contig65_15390_1

2. 3-glycerophosphate acyltransferase (RXN-20564)
   palmitoyl-CoA + sn-glycerol 3-phosphate => 1-palmitoyl-sn-glycerol 3-phosphate + CoA  (cytosol)
   Genes: (Ecto_sp6_S_contig145_3824_1) or (Ecto_sp6_S_contig68_15662_1) or (Ecto_sp6_S_contig29_8576_1) or (Ecto_sp6_S_contig12_1992_1) or (Ecto_sp6_S_contig176_5058_1 and Ecto_sp6_S_contig7_16070_1) or (Ecto_sp6_S_contig17_4943_1) or (Ecto_sp6_S_contig95_18584_1)

3. 1-acylglycerol-3-phosphate O-acyltransferase (RXN-20565)
   an acyl-CoA + 1-palmitoyl-sn-glycerol 3-phosphate => a 1-palmitoyl-2-acyl-sn-glycerol 3-phosphate + CoA  (cytosol)
   Genes: (Ecto_sp6_S_contig20_6287_1) or (Ecto_sp6_S_contig115_1725_1) or (Ecto_sp6_S_contig1_100_1) or (Ecto_sp6_S_contig8_17036_1) or (Ecto_sp6_S_contig51_13597_1) or (Ecto_sp6_S_contig40_11729_1 and Ecto_sp6_S_contig40_11730_1) or (Ecto_sp6_S_contig23_7208_1) or (Ecto_sp6_S_contig35_10464_1) or (Ecto_sp6_S_contig40_11745_1) or (Ecto_sp6_S_contig106_1034_1) or (Ecto_sp6_S_contig29_8618_1) or (Ecto_sp6_S_contig148_3890_1 and Ecto_sp6_S_contig223_7010_1) or (Ecto_sp6_S_contig13_2766_1) or (Ecto_sp6_S_contig29_8619_1) or (Ecto_sp6_S_contig131_2956_1) or (Ecto_sp6_S_contig40_11730_1) or (Ecto_sp6_S_contig40_11729_1)

4. RXN-20566
   a 1-palmitoyl-2-acyl-sn-glycerol 3-phosphate + H2O => a 1-palmitoyl-2-acyl-sn-glycerol + phosphate  (cytosol)
   Genes: (Ecto_sp6_S_contig22_6775_1) or (Ecto_sp6_S_contig76_16675_1) or (Ecto_sp6_S_contig18_5250_1) or (Ecto_sp6_S_contig37_10711_1) or (Ecto_sp6_S_contig83_17544_1) or (Ecto_sp6_S_contig12_2113_1) or (Ecto_sp6_S_contig101_801_1)

5. diacylglycerol cholinephosphotransferase (RXN-20567)
   CDP-choline + a 1-palmitoyl-2-acyl-sn-glycerol => a 1-palmitoyl-2-acyl-sn-glycero-3-phosphocholine + CMP + H+  (cytosol)
   Genes: (Ecto_sp6_S_contig159_4363_1 and Ecto_sp6_S_contig139_3379_1) or (Ecto_sp6_S_contig31_9432_1) or (Ecto_sp6_S_contig139_3379_1) or (Ecto_sp6_S_contig159_4363_1) or (Ecto_sp6_S_contig4_11368_1) or (Ecto_sp6_S_contig53_13843_1) or (Ecto_sp6_S_contig159_4363_1 and Ecto_sp6_S_contig139_3379_1 and Ecto_sp6_S_contig31_9432_1)

Genes: Ecto_sp6_S_contig65_15390_1, Ecto_sp6_S_contig145_3824_1, Ecto_sp6_S_contig68_15662_1, Ecto_sp6_S_contig29_8576_1, Ecto_sp6_S_contig12_1992_1, Ecto_sp6_S_contig176_5058_1, Ecto_sp6_S_contig7_16070_1, Ecto_sp6_S_contig17_4943_1, Ecto_sp6_S_contig95_18584_1, Ecto_sp6_S_contig20_6287_1, Ecto_sp6_S_contig115_1725_1, Ecto_sp6_S_contig1_100_1, Ecto_sp6_S_contig8_17036_1, Ecto_sp6_S_contig51_13597_1, Ecto_sp6_S_contig40_11729_1, Ecto_sp6_S_contig40_11730_1, Ecto_sp6_S_contig23_7208_1, Ecto_sp6_S_contig35_10464_1, Ecto_sp6_S_contig40_11745_1, Ecto_sp6_S_contig106_1034_1, Ecto_sp6_S_contig29_8618_1, Ecto_sp6_S_contig148_3890_1, Ecto_sp6_S_contig223_7010_1, Ecto_sp6_S_contig13_2766_1, Ecto_sp6_S_contig29_8619_1, Ecto_sp6_S_contig131_2956_1, Ecto_sp6_S_contig22_6775_1, Ecto_sp6_S_contig76_16675_1, Ecto_sp6_S_contig18_5250_1, Ecto_sp6_S_contig37_10711_1, Ecto_sp6_S_contig83_17544_1, Ecto_sp6_S_contig12_2113_1, Ecto_sp6_S_contig101_801_1, Ecto_sp6_S_contig159_4363_1, Ecto_sp6_S_contig139_3379_1, Ecto_sp6_S_contig31_9432_1, Ecto_sp6_S_contig4_11368_1, Ecto_sp6_S_contig53_13843_1